# Biosynthesis of secondary metabolites - Rickettsia asembonensis
KEGG pathway rase01110
Organism: Rickettsia asembonensis (Prokaryotes > Bacteria > Alphaproteobacteria > Rickettsia)
Projected from a reference pathway through KEGG orthologs, so not all of it need apply to this organism.
Only part of this genome's gene assignments is listed here.
Class: Pathway map

## Reactions
Isopentenyl diphosphate <=> Dimethylallyl diphosphate (R01123, EC 5.3.3.2). Catalysed by isopentenyl-diphosphate Delta-isomerase: PG979_001465.
Glycine <=> Ammonia. Glycine + Tetrahydrofolate + NAD+ <=> 5,10-Methylenetetrahydrofolate + Ammonia + CO2 + NADH + H+ (R01221, EC 1.4.1.27). Catalysed by dihydrolipoyl dehydrogenase: PG979_001451.
Demethylmenaquinol <=> Menaquinol. Demethylmenaquinol + S-Adenosyl-L-methionine <=> Menaquinol + S-Adenosyl-L-homocysteine (R09736, EC 2.1.1.163). Catalysed by demethylmenaquinone methyltransferase / 2-methoxy-6-polyprenyl-1,4-benzoquinol methylase: PG979_000177.
2-Methoxy-6-all-trans-polyprenyl-1,4-benzoquinol <=> 5-Methoxy-2-methyl-3-(all-trans-polyprenyl)benzene-1,4-diol. S-Adenosyl-L-methionine + 2-Methoxy-6-all-trans-polyprenyl-1,4-benzoquinol <=> S-Adenosyl-L-homocysteine + 5-Methoxy-2-methyl-3-(all-trans-polyprenyl)benzene-1,4-diol (R09737, EC 2.1.1.201). Catalysed by demethylmenaquinone methyltransferase / 2-methoxy-6-polyprenyl-1,4-benzoquinol methylase: PG979_000177.
5-Methoxy-2-methyl-3-(all-trans-polyprenyl)benzene-1,4-diol <=> 3-Demethylubiquinol. 5-Methoxy-2-methyl-3-(all-trans-polyprenyl)benzene-1,4-diol + Reduced acceptor + Oxygen <=> 3-Demethylubiquinol + Acceptor + H2O (R12067, EC 1.14.99.60). Catalysed by 3-demethoxyubiquinol 3-hydroxylase: PG979_000814.
Anthraniloyl-CoA <=> 2-Methylquinolin-4-ol. Anthraniloyl-CoA + 2 Malonyl-CoA <=> 2-Methylquinolin-4-ol + 3 CO2 + 3 CoA (R12049, EC 2.3.1.-). Catalysed by acyl carrier protein: PG979_000318.
(2S,4S)-4-Hydroxy-2,3,4,5-tetrahydrodipicolinate <=> 2,3,4,5-Tetrahydrodipicolinate. 2,3,4,5-Tetrahydrodipicolinate + NAD+ + H2O <=> (2S,4S)-4-Hydroxy-2,3,4,5-tetrahydrodipicolinate + NADH + H+ (R04198, EC 1.17.1.8). Catalysed by 4-hydroxy-tetrahydrodipicolinate reductase: PG979_000752.
(2S,4S)-4-Hydroxy-2,3,4,5-tetrahydrodipicolinate <=> 2,3,4,5-Tetrahydrodipicolinate. 2,3,4,5-Tetrahydrodipicolinate + NADP+ + H2O <=> (2S,4S)-4-Hydroxy-2,3,4,5-tetrahydrodipicolinate + NADPH + H+ (R04199, EC 1.17.1.8). Catalysed by 4-hydroxy-tetrahydrodipicolinate reductase: PG979_000752.
cis-beta-D-Glucosyl-2-hydroxycinnamate <=> cis-2-Hydroxycinnamate. cis-beta-D-Glucosyl-2-hydroxycinnamate + H2O <=> cis-2-Hydroxycinnamate + D-Glucose (R04998, EC 3.2.1.21). Catalysed by beta-glucosidase: PG979_000211.
Pyruvate <=> Acetyl-CoA. Pyruvate + CoA + NAD+ <=> Acetyl-CoA + CO2 + NADH + H+ (R00209, EC 1.2.1.104). Catalysed by pyruvate dehydrogenase E1 component subunit alpha: PG979_000941; pyruvate dehydrogenase E1 component subunit beta: PG979_000942; dihydrolipoyl dehydrogenase: PG979_001451.
2-Oxoglutarate <=> Succinyl-CoA. 2-Oxoglutarate + CoA + NAD+ <=> Succinyl-CoA + CO2 + NADH + H+ (R08549, EC 1.2.1.105). Catalysed by dihydrolipoyl dehydrogenase: PG979_001451.
Phosphatidylethanolamine <=> Phosphatidate. Phosphatidylethanolamine + H2O <=> Ethanolamine + Phosphatidate (R02051, EC 3.1.4.4). Catalysed by phospholipase D: PG979_000509.
Phosphatidate <=> CDP-diacylglycerol. CTP + Phosphatidate <=> Diphosphate + CDP-diacylglycerol (R01799, EC 2.7.7.41). Catalysed by phosphatidate cytidylyltransferase: PG979_001212.
Phosphatidylcholine <=> Phosphatidate. Phosphatidylcholine + H2O <=> Phosphatidate + Choline (R01310, EC 3.1.4.4). Catalysed by phospholipase D: PG979_000509.
sn-Glycerol 3-phosphate <=> Glycerone phosphate. sn-Glycerol 3-phosphate + NAD+ <=> Glycerone phosphate + NADH + H+ (R00842, EC 1.1.1.94). Catalysed by glycerol-3-phosphate dehydrogenase (NAD(P)+): PG979_001239.
sn-Glycerol 3-phosphate <=> Glycerone phosphate. sn-Glycerol 3-phosphate + NADP+ <=> Glycerone phosphate + NADPH + H+ (R00844, EC 1.1.1.94). Catalysed by glycerol-3-phosphate dehydrogenase (NAD(P)+): PG979_001239.
2-Polyprenyl-6-methoxy-1,4-benzoquinone <=> 2-Polyprenyl-3-methyl-6-methoxy-1,4-benzoquinone. 2-Polyprenyl-6-methoxy-1,4-benzoquinone + S-Adenosyl-L-methionine <=> 2-Polyprenyl-3-methyl-6-methoxy-1,4-benzoquinone + S-Adenosyl-L-homocysteine (R08774). Catalysed by demethylmenaquinone methyltransferase / 2-methoxy-6-polyprenyl-1,4-benzoquinol methylase: PG979_000177.
2-Polyprenyl-3-methyl-6-methoxy-1,4-benzoquinone <=> 2-Polyprenyl-3-methyl-5-hydroxy-6-methoxy-1,4-benzoquinone. 2-Polyprenyl-3-methyl-6-methoxy-1,4-benzoquinone + Reduced acceptor + Oxygen <=> 2-Polyprenyl-3-methyl-5-hydroxy-6-methoxy-1,4-benzoquinone + Acceptor + H2O (R08775, EC 1.14.13.-). Catalysed by 3-demethoxyubiquinol 3-hydroxylase: PG979_000814.
D-Ribose 5-phosphate <=> D-Ribulose 5-phosphate (R01056, EC 5.3.1.6). Catalysed by ribose 5-phosphate isomerase B: PG979_001007.
2-Oxoadipate <=> Glutaryl-CoA. 2-Oxoadipate + CoA + NAD+ <=> Glutaryl-CoA + CO2 + NADH + H+ (R01933, EC 1.2.1.-). Catalysed by dihydrolipoyl dehydrogenase: PG979_001451.
Succinate <=> Succinyl-CoA. ATP + Succinate + CoA <=> ADP + Orthophosphate + Succinyl-CoA (R00405, EC 6.2.1.5). Catalysed by succinyl-CoA synthetase beta subunit: PG979_001221.
Succinate <=> Fumarate. Quinone + Succinate <=> Hydroquinone + Fumarate (R02164, EC 1.3.5.1). Catalysed by succinate dehydrogenase flavoprotein subunit: PG979_000728.
Prunasin <=> Mandelonitrile. Prunasin + H2O <=> Mandelonitrile + D-Glucose (R02558, EC 3.2.1.21). Catalysed by beta-glucosidase: PG979_000211.
Prunasin <=> Amygdalin. Prunasin + D-Glucose <=> Amygdalin + H2O (R02985, EC 3.2.1.21). Catalysed by beta-glucosidase: PG979_000211.
2-Octaprenyl-6-methoxy-1,4-benzoquinone <=> 2-Octaprenyl-3-methyl-6-methoxy-1,4-benzoquinone. 2-Octaprenyl-6-methoxy-1,4-benzoquinone + S-Adenosyl-L-methionine <=> 2-Octaprenyl-3-methyl-6-methoxy-1,4-benzoquinone + S-Adenosyl-L-homocysteine (R04990). Catalysed by demethylmenaquinone methyltransferase / 2-methoxy-6-polyprenyl-1,4-benzoquinol methylase: PG979_000177.
Enzyme N6-(dihydrolipoyl)lysine + NAD+ <=> Enzyme N6-(lipoyl)lysine + NADH + H+ (R07618, EC 1.8.1.4). Catalysed by dihydrolipoyl dehydrogenase: PG979_001451.
